One subsystem of AGORA 1.03 Salmonella enterica enterica sv Typhimurium LT2, a genome-scale metabolic model of Salmonella enterica enterica sv Typhimurium LT2: 14 reactions and 13 genes.

- D-Erythrose 4-phosphate + Water + Nicotinamide adenine dinucleotide ⇌ 4-Phospho-D-erythronate + 2 proton + Nicotinamide adenine dinucleotide - reduced in the cytosol. Erythrose 4-phosphate dehydrogenase (EC 1.2.1.72), encoded by 99287.1.peg.1248 or 99287.1.peg.2963.
- 4-Phospho-D-erythronate + Nicotinamide adenine dinucleotide ⇌ proton + Nicotinamide adenine dinucleotide - reduced + 2-Oxo-3-hydroxy-4-phosphobutanoate in the cytosol. Erythronate 4-phosphate (4per) dehydrogenase (EC 1.1.1.290), encoded by 99287.1.peg.2293.
- L-glutamate(1-) + 2-Oxo-3-hydroxy-4-phosphobutanoate ⇌ 2-Oxoglutarate + O-Phospho-4-hydroxy-L-threonine in the cytosol. O-Phospho-4-hydroxy-L-threonine:2-oxoglutarate aminotransferase (EC 2.6.1.52), encoded by 99287.1.peg.942.
- Water + O-Phospho-4-hydroxy-L-threonine → 4-Hydroxy-L-threonine + hydrogenphosphate in the cytosol. 4-Hydroxy-L-threonine synthase (EC 4.2.3, 4.2.3.1), encoded by 99287.1.peg.4.
- 1-deoxy-D-xylulose 5-phosphate + Nicotinamide adenine dinucleotide + O-Phospho-4-hydroxy-L-threonine → carbon dioxide + 2 Water + proton + Nicotinamide adenine dinucleotide - reduced + Pyridoxine 5-phosphate + hydrogenphosphate in the cytosol. Pyridoxine 5-phosphate synthase, encoded by 99287.1.peg.4047.
- O2 + Pyridoxine 5-phosphate → Hydrogen peroxide + Pyridoxal 5-phosphate in the cytosol. Pyridoxine 5-Phosphate Oxidase, encoded by 99287.1.peg.1402.
- Nicotinamide adenine dinucleotide + Pyridoxine 5-phosphate → proton + Nicotinamide adenine dinucleotide - reduced + Pyridoxal 5-phosphate in the cytosol. pyridoxine 5-phosphate oxidase (anaerboic, encoded by 99287.1.peg.2538.
- Nicotinamide adenine dinucleotide + O-Phospho-4-hydroxy-L-threonine ⇌ 2-Amino-3-oxo-4-phosphonooxybutyrate + proton + Nicotinamide adenine dinucleotide - reduced in the cytosol. NAD-dependent threonine 4-phosphate dehydrogenase, encoded by 99287.1.peg.161 or 99287.1.peg.90.
- 2-Amino-3-oxo-4-phosphonooxybutyrate + proton → 3-Amino-2-oxopropyl phosphate + carbon dioxide in the cytosol. 4-hydroxythreonine-4-phosphate dehydrogenase, no gene assigned.
- 3-Amino-2-oxopropyl phosphate + 1-deoxy-D-xylulose 5-phosphate → 2 Water + proton + Pyridoxine 5-phosphate + hydrogenphosphate in the cytosol. pyridoxine 5-phosphate synthase, encoded by 99287.1.peg.2492.
- ATP + Pyridoxamine → ADP + proton + Pyridoxamine 5-phosphate in the cytosol. Pyridoxamine Kinase (EC 2.7.1.35), encoded by 99287.1.peg.1404 or 99287.1.peg.2351.
- Water + O2 + Pyridoxamine 5-phosphate → Hydrogen peroxide + Ammonium + Pyridoxal 5-phosphate in the cytosol. Pyridoxamine 5-Phosphate Oxidase, encoded by 99287.1.peg.1402.
- ATP + Pyridoxal → ADP + proton + Pyridoxal 5-phosphate in the cytosol. Pyridoxal Kinase (EC 2.7.1.35), encoded by 99287.1.peg.1404 or 99287.1.peg.2351.
- ATP + Pyridoxine → ADP + proton + Pyridoxine 5-phosphate in the cytosol. Pyridoxine Kinase (EC 2.7.1.35), encoded by 99287.1.peg.1404 or 99287.1.peg.2351.

Genes: 99287.1.peg.4, 99287.1.peg.1248, 99287.1.peg.2963, 99287.1.peg.942, 99287.1.peg.1402, 99287.1.peg.2538, 99287.1.peg.4047, 99287.1.peg.2492, 99287.1.peg.2293, 99287.1.peg.161, 99287.1.peg.90, 99287.1.peg.1404, 99287.1.peg.2351

Subsystem: Vitamin B6 metabolism